A KEGG organism pathway
Organism: Macrobrachium nipponense (oriental river prawn) (Eukaryotes > Animals > other Arthropods > Crustaceans) (part 4 of 10)
The steps and any description are KEGG's general ones. This genome's genes are matched to them by orthology.

Reaction sequence 60:
1) GDP-mannose <=> GDP-4-dehydro-6-deoxy-D-mannose. GDP-mannose <=> GDP-4-dehydro-6-deoxy-D-mannose + H2O (R00888, EC 4.2.1.47). Catalysed by GDPmannose 4,6-dehydratase: Gmd (135201818).
2) GDP-4-dehydro-6-deoxy-D-mannose <=> GDP-L-fucose. GDP-L-fucose + NADP+ <=> GDP-4-dehydro-6-deoxy-D-mannose + NADPH + H+ (R05692, EC 1.1.1.271). Catalysed by GDP-L-fucose synthase: 135202661, 135202937, 135206663, 135207438, Gmer (135215693).

Reaction sequence 61:
1) L-Fucose <=> L-Fucose 1-phosphate. ATP + L-Fucose <=> ADP + L-Fucose 1-phosphate (R03161, EC 2.7.1.52). Catalysed by fucokinase: 135209719.
2) L-Fucose 1-phosphate <=> GDP-L-fucose. GTP + L-Fucose 1-phosphate <=> Diphosphate + GDP-L-fucose (R01951, EC 2.7.7.30). Catalysed by fucose-1-phosphate guanylyltransferase: 135214726.

Reaction sequence 62:
1) Dolichyl phosphate <=> N-Acetyl-D-glucosaminyldiphosphodolichol. UDP-N-acetyl-alpha-D-glucosamine + Dolichyl phosphate <=> UMP + N-Acetyl-D-glucosaminyldiphosphodolichol (R05969, EC 2.7.8.15). Catalysed by UDP-N-acetylglucosamine--dolichyl-phosphate N-acetylglucosaminephosphotransferase: Alg7 (135199438).
2) N-Acetyl-D-glucosaminyldiphosphodolichol <=> N,N'-Chitobiosyldiphosphodolichol. UDP-N-acetyl-D-glucosamine + N-Acetyl-D-glucosaminyldiphosphodolichol <=> UDP + N,N'-Chitobiosyldiphosphodolichol (R05970, EC 2.4.1.141). Catalysed by beta-1,4-N-acetylglucosaminyltransferase: Alg13 (135208303).
3) N,N'-Chitobiosyldiphosphodolichol <=> (GlcNAc)2 (Man)1 (PP-Dol)1. GDP-D-mannose + N,N'-Chitobiosyldiphosphodolichol <=> GDP + G00003 (R05972, EC 2.4.1.142). Catalysed by beta-1,4-mannosyltransferase: Alg1 (135214719).
4) (GlcNAc)2 (Man)1 (PP-Dol)1 <=> (GlcNAc)2 (Man)2 (PP-Dol)1. GDP-D-mannose + G00003 <=> GDP + G00004 (R05973, EC 2.4.1.132). Catalysed by alpha-1,3/alpha-1,6-mannosyltransferase: Alg2 (135224633).
5) (GlcNAc)2 (Man)2 (PP-Dol)1 <=> (GlcNAc)2 (Man)3 (PP-Dol)1. GDP-D-mannose + G00004 <=> GDP + G00005 (R06238, EC 2.4.1.257). Catalysed by alpha-1,3/alpha-1,6-mannosyltransferase: Alg2.
6) (GlcNAc)2 (Man)3 (PP-Dol)1 <=> (GlcNAc)2 (Man)4 (PP-Dol)1. G00005 + GDP-D-mannose <=> G10526 + GDP (R06127, EC 2.4.1.131). Catalysed by alpha-1,2-mannosyltransferase: Alg11 (135206932).
7) (GlcNAc)2 (Man)4 (PP-Dol)1 <=> (GlcNAc)2 (Man)5 (PP-Dol)1. G10526 + GDP-D-mannose <=> G00006 + GDP (R06128, EC 2.4.1.131). Catalysed by alpha-1,2-mannosyltransferase: Alg11.
8) (GlcNAc)2 (Man)5 (PP-Dol)1 <=> (GlcNAc)2 (Man)6 (PP-Dol)1. Dolichyl phosphate D-mannose + G00006 <=> Dolichyl phosphate + G10595 (R06258, EC 2.4.1.258). Catalysed by alpha-1,3-mannosyltransferase: Alg3 (135213647).
9) (GlcNAc)2 (Man)6 (PP-Dol)1 <=> (GlcNAc)2 (Man)7 (PP-Dol)1. Dolichyl phosphate D-mannose + G10595 <=> Dolichyl phosphate + G10596 (R06259, EC 2.4.1.259). Catalysed by alpha-1,2-mannosyltransferase: Alg9 (135204595).
10) (GlcNAc)2 (Man)7 (PP-Dol)1 <=> (GlcNAc)2 (Man)8 (PP-Dol)1. Dolichyl phosphate D-mannose + G10596 <=> Dolichyl phosphate + G10597 (R06260, EC 2.4.1.260). Catalysed by alpha-1,6-mannosyltransferase: 135215886.
11) (GlcNAc)2 (Man)8 (PP-Dol)1 <=> (GlcNAc)2 (Man)9 (PP-Dol)1. Dolichyl phosphate D-mannose + G10597 <=> Dolichyl phosphate + G00007 (R06261, EC 2.4.1.261). Catalysed by alpha-1,2-mannosyltransferase: Alg9.
12) From the substrate of step 1: Dolichyl phosphate <=> Dolichyl beta-D-glucosyl phosphate. UDP-glucose + Dolichyl phosphate <=> UDP + Dolichyl beta-D-glucosyl phosphate (R01005, EC 2.4.1.117). Catalysed by dolichyl-phosphate beta-glucosyltransferase: wol (135220544).
13) Dolichyl beta-D-glucosyl phosphate + (GlcNAc)2 (Man)9 (PP-Dol)1 <=> (Glc)1 (GlcNAc)2 (Man)9 (PP-Dol)1. Dolichyl D-glucosyl phosphate + G00007 <=> Dolichyl phosphate + G10598 (R06262, EC 2.4.1.267). Catalysed by alpha-1,3-glucosyltransferase: gny (135209170).
14) (Glc)1 (GlcNAc)2 (Man)9 (PP-Dol)1 <=> (Glc)2 (GlcNAc)2 (Man)9 (PP-Dol)1. Dolichyl D-glucosyl phosphate + G10598 <=> Dolichyl phosphate + G10599 (R06263, EC 2.4.1.265). Catalysed by alpha-1,3-glucosyltransferase: xit (135207287).
15) (Glc)2 (GlcNAc)2 (Man)9 (PP-Dol)1 <=> (Glc)3 (GlcNAc)2 (Man)9 (PP-Dol)1. Dolichyl D-glucosyl phosphate + G10599 <=> Dolichyl phosphate + G00008 (R06264, EC 2.4.1.256). Catalysed by alpha-1,2-glucosyltransferase: Alg10 (135208836).

Reaction sequence 63:
1) 1-Phosphatidyl-D-myo-inositol <=> (GlcNAc)1 (Ino-P)1. UDP-N-acetyl-D-glucosamine + 1-Phosphatidyl-D-myo-inositol <=> UDP + G00143 (R05916, EC 2.4.1.198). Catalysed by phosphatidylinositol N-acetylglucosaminyltransferase subunit A: PIG-A (135198581); phosphatidylinositol N-acetylglucosaminyltransferase subunit H: 135219095; phosphatidylinositol N-acetylglucosaminyltransferase subunit C: PIG-C (135203172); phosphatidylinositol N-acetylglucosaminyltransferase subunit Q: PIG-Q (135206135).
2) (GlcNAc)1 (Ino-P)1 <=> (GlcN)1 (Ino-P)1. G00143 + H2O <=> G00144 + Acetate (R05917, EC 3.5.1.89). Catalysed by N-acetylglucosaminylphosphatidylinositol deacetylase: PIG-L (135199542).
3) (GlcN)1 (Ino-P)1 <=> (GlcN)1 (Ino(acyl)-P)1. G00144 + Palmitoyl-CoA <=> G00145 + CoA (R05918, EC 2.3.-.-). Catalysed by glucosaminylphosphatidylinositol acyltransferase: 135204600, 135204793.
4) (GlcN)1 (Ino(acyl)-P)1 <=> (GlcN)1 (Ino(acyl)-P)1 (Man)1. Dolichyl phosphate D-mannose + G00145 <=> Dolichyl phosphate + G00146 (R05919, EC 2.4.1.-). Catalysed by GPI mannosyltransferase 1 subunit M: PIG-M (135196275); GPI mannosyltransferase 1 subunit X: 135210023.
5) (GlcN)1 (Ino(acyl)-P)1 (Man)1 <=> (GlcN)1 (Ino(acyl)-P)1 (Man)2. G00146 + Dolichyl phosphate D-mannose <=> G13128 + Dolichyl phosphate (R12350, EC 2.4.1.-). Catalysed by GPI mannosyltransferase 2: PIG-V (135197875).
6) (GlcN)1 (Ino(acyl)-P)1 (Man)2 <=> (GlcN)1 (Ino(acyl)-P)1 (Man)2 (EtN)1 (P)1. G13128 + Phosphatidylethanolamine <=> G00148 + 1,2-Diacyl-sn-glycerol (R12351, EC 2.7.-.-). Catalysed by GPI ethanolamine phosphate transferase 1: PIG-N (135204211).
7) (GlcN)1 (Ino(acyl)-P)1 (Man)2 (EtN)1 (P)1 <=> (GlcN)1 (Ino(acyl)-P)1 (Man)3 (EtN)1 (P)1. Dolichyl phosphate D-mannose + G00148 <=> Dolichyl phosphate + G00149 (R05922, EC 2.4.1.-). Catalysed by GPI mannosyltransferase 3: PIG-B (135201747).
8) (GlcN)1 (Ino(acyl)-P)1 (Man)3 (EtN)1 (P)1 <=> (GlcN)1 (Ino(acyl)-P)1 (Man)3 (EtN)2 (P)2. Phosphatidylethanolamine + G00149 <=> 1,2-Diacyl-sn-glycerol + G13044 (R08107, EC 2.7.-.-). Catalysed by GPI ethanolamine phosphate transferase 2/3 subunit F: PIG-F (135209592); GPI ethanolamine phosphate transferase 3 subunit O: PIG-O (135216017).
9) (GlcN)1 (Ino(acyl)-P)1 (Man)3 (EtN)2 (P)2 <=> (GlcN)1 (Ino(acyl)-P)1 (Man)3 (EtN)3 (P)3. Phosphatidylethanolamine + G13044 <=> 1,2-Diacyl-sn-glycerol + G13152 (R12702, EC 2.7.-.-). Catalysed by GPI ethanolamine phosphate transferase 2/3 subunit F: PIG-F.

Reaction sequence 64 (genes listed for only part of it):
1) GTP <=> Formamidopyrimidine nucleoside triphosphate. Reaction R00428 (Pu), as in step 1 of reaction sequence 21.
2) Formamidopyrimidine nucleoside triphosphate <=> 2,5-Diaminopyrimidine nucleoside triphosphate. Reaction R05046 (Pu), as in step 2 of reaction sequence 21.
3) 2,5-Diaminopyrimidine nucleoside triphosphate <=> 2,5-Diamino-6-(5'-triphosphoryl-3',4'-trihydroxy-2'-oxopentyl)-amino-4-oxopyrimidine. Reaction R05048 (Pu), as in step 3 of reaction sequence 21.
4) 2,5-Diamino-6-(5'-triphosphoryl-3',4'-trihydroxy-2'-oxopentyl)-amino-4-oxopyrimidine <=> 7,8-Dihydroneopterin 3'-triphosphate. Reaction R04639 (Pu), as in step 4 of reaction sequence 21.
5) 7,8-Dihydroneopterin 3'-triphosphate <=> Dihydroneopterin phosphate. Reaction R04638. No gene is listed for this step.
6) Dihydroneopterin phosphate <=> 7,8-Dihydroneopterin. Reaction R04621. No gene is listed for this step.
- Alternative to steps 5-6: 7,8-Dihydroneopterin 3'-triphosphate <=> 7,8-Dihydroneopterin. 7,8-Dihydroneopterin 3'-triphosphate + 3 H2O <=> 7,8-Dihydroneopterin + 3 Orthophosphate (R04620, EC 3.1.3.1). Catalysed by alkaline phosphatase: 135197753, 135197956, 135204055, 135204103, 135204104, 135204213, 135204241, 135208010, 135208033, 135208034, 135208045, 135208046, 135208048, 135208460, 135210820, 135210950, 135211898, 135216862, 135218643.
7) 7,8-Dihydroneopterin <=> 6-(Hydroxymethyl)-7,8-dihydropterin. Reaction R03504. No gene is listed for this step.
8) 6-(Hydroxymethyl)-7,8-dihydropterin <=> 6-Hydroxymethyl-7,8-dihydropterin diphosphate. Reaction R03503. No gene is listed for this step.
9) From the product of step 7: 6-(Hydroxymethyl)-7,8-dihydropterin <=> Dihydropteroate. Reaction R03066. No gene is listed for this step.
10) From the product of step 8: 6-Hydroxymethyl-7,8-dihydropterin diphosphate <=> Dihydropteroate. Reaction R03067. No gene is listed for this step.
11) Dihydropteroate <=> Dihydrofolate. ATP + Dihydropteroate + L-Glutamate <=> ADP + Orthophosphate + Dihydrofolate (R02237, EC 6.3.2.17). Catalysed by folylpolyglutamate synthase: 135226694.
12) Dihydrofolate <=> Tetrahydrofolate. Tetrahydrofolate + NAD+ <=> Dihydrofolate + NADH + H+ (R00936, EC 1.5.1.3). Catalysed by dihydrofolate reductase: Dhfr (135217737). Alternatively: Tetrahydrofolate + NADP+ <=> Dihydrofolate + NADPH + H+ (R00939, EC 1.5.1.3). Catalysed by dihydrofolate reductase: Dhfr.

Reaction sequence 65 (genes listed for only part of it):
1) L-Leucine <=> 4-Methyl-2-oxopentanoate. L-Leucine + 2-Oxoglutarate <=> 4-Methyl-2-oxopentanoate + L-Glutamate (R01090, EC 2.6.1.42). Catalysed by branched-chain amino acid aminotransferase: Bcat (135198548).
2) 4-Methyl-2-oxopentanoate + Enzyme N6-(lipoyl)lysine => [Dihydrolipoyllysine-residue (2-methylpropanoyl)transferase] S-(3-methylbutanoyl)dihydrolipoyllysine. 4-Methyl-2-oxopentanoate + Thiamin diphosphate <=> 3-Methyl-1-hydroxybutyl-ThPP + CO2 (R07601, EC 1.2.4.4). Catalysed by 2-oxoisovalerate dehydrogenase E1 component subunit alpha: 135211861, 135211863; 2-oxoisovalerate dehydrogenase E1 component subunit beta: 135216477, 135216770. Then: 3-Methyl-1-hydroxybutyl-ThPP + Enzyme N6-(lipoyl)lysine <=> [Dihydrolipoyllysine-residue (2-methylpropanoyl)transferase] S-(3-methylbutanoyl)dihydrolipoyllysine + Thiamin diphosphate (R07602, EC 1.2.4.4). Catalysed by 2-oxoisovalerate dehydrogenase E1 component subunit alpha: 135211861, 135211863; 2-oxoisovalerate dehydrogenase E1 component subunit beta: 135216477, 135216770.
3) [Dihydrolipoyllysine-residue (2-methylpropanoyl)transferase] S-(3-methylbutanoyl)dihydrolipoyllysine <=> 3-Methylbutanoyl-CoA + Enzyme N6-(dihydrolipoyl)lysine. Reaction R04097. No gene is listed for this step.
4) Enzyme N6-(dihydrolipoyl)lysine <=> Enzyme N6-(lipoyl)lysine. Reaction R07618 (135224739), as in step 6 of reaction sequence 3.
5) From the product of step 3: 3-Methylbutanoyl-CoA <=> 3-Methylcrotonyl-CoA. 3-Methylbutanoyl-CoA + FAD <=> 3-Methylcrotonyl-CoA + FADH2 (R04095, EC 1.3.8.4, 1.3.8.7). Catalysed by acyl-CoA dehydrogenase: Mcad; isovaleryl-CoA dehydrogenase: 135211228.
6) 3-Methylcrotonyl-CoA <=> 3-Methylglutaconyl-CoA. ATP + 3-Methylcrotonyl-CoA + HCO3- <=> ADP + Orthophosphate + 3-Methylglutaconyl-CoA (R04138, EC 6.4.1.4). Catalysed by 3-methylcrotonyl-CoA carboxylase alpha subunit: Mccc1 (135214337); 3-methylcrotonyl-CoA carboxylase beta subunit: 135199450, 135207537.
7) 3-Methylglutaconyl-CoA <=> (S)-3-Hydroxy-3-methylglutaryl-CoA. (S)-3-Hydroxy-3-methylglutaryl-CoA <=> 3-Methylglutaconyl-CoA + H2O (R02085, EC 4.2.1.18). Catalysed by methylglutaconyl-CoA hydratase: 135210719.
8) (S)-3-Hydroxy-3-methylglutaryl-CoA <=> Acetoacetate. (S)-3-Hydroxy-3-methylglutaryl-CoA <=> Acetyl-CoA + Acetoacetate (R01360, EC 4.1.3.4). Catalysed by hydroxymethylglutaryl-CoA lyase: 135204829.

Reaction sequence 66 (genes listed for only part of it):
1) D-Ribulose 1,5-bisphosphate <=> 2-Phosphoglycolate + 3-Phospho-D-glycerate. Reaction R03140. No gene is listed for this step.
2) 2-Phosphoglycolate <=> Glycolate. 2-Phosphoglycolate + H2O <=> Glycolate + Orthophosphate (R01334, EC 3.1.3.18). Catalysed by phosphoglycolate phosphatase: 135222666, 135226460.
3) Glycolate + Oxygen <=> Glyoxylate + Hydrogen peroxide (R00475, EC 1.1.3.15). Catalysed by (S)-2-hydroxy-acid oxidase: Hao (135206734).
4) Hydrogen peroxide => Oxygen. 2 Hydrogen peroxide <=> Oxygen + 2 H2O (R00009, EC 1.11.1.6). Catalysed by catalase: 135205829.
5) From the product of step 3: Glyoxylate + L-Glutamate <=> 2-Oxoglutarate + Glycine. Glycine + 2-Oxoglutarate <=> Glyoxylate + L-Glutamate (R00372, EC 2.6.1.44). Catalysed by alanine-glyoxylate transaminase / (R)-3-amino-2-methylpropionate-pyruvate transaminase: 135217193.
- Alternative to step 5: Glyoxylate <=> Glycine. L-Alanine + Glyoxylate <=> Pyruvate + Glycine (R00369, EC 2.6.1.44). Catalysed by alanine-glyoxylate transaminase / (R)-3-amino-2-methylpropionate-pyruvate transaminase: 135217193.
6) Glycine <=> L-Serine. Reaction R00945 (Shmt), as in step 1 of reaction sequence 24.
7) L-Serine + Glyoxylate <=> Hydroxypyruvate + Glycine. Reaction R00588. No gene is listed for this step.
8) Hydroxypyruvate <=> D-Glycerate. D-Glycerate + NAD+ <=> Hydroxypyruvate + NADH + H+ (R01388, EC 1.1.1.81). Catalysed by glyoxylate/hydroxypyruvate reductase: 135217964, 135217965. Alternatively: D-Glycerate + NADP+ <=> Hydroxypyruvate + NADPH + H+ (R01392, EC 1.1.1.79, 1.1.1.81). Catalysed by glyoxylate/hydroxypyruvate reductase: 135217964, 135217965.
9) D-Glycerate <=> 3-Phospho-D-glycerate. Reaction R01514. No gene is listed for this step.
10) From the product of step 7: Glycine <=> Ammonia. Reaction R01221 (135204883, 135204892, 135224739, 135222754, ppl), as in step 4 of reaction sequence 36.

Reaction sequence 67 (genes listed for only part of it):
1) L-Glutamate <=> L-Glutamyl-tRNA(Glu). tRNA(Glu) + L-Glutamate + ATP <=> L-Glutamyl-tRNA(Glu) + Diphosphate + AMP (R05578, EC 6.1.1.17). Catalysed by bifunctional glutamyl/prolyl-tRNA synthetase: GluProRS (135226550).
2) L-Glutamyl-tRNA(Glu) <=> (S)-4-Amino-5-oxopentanoate. Reaction R04109. No gene is listed for this step.
3) (S)-4-Amino-5-oxopentanoate <=> 5-Aminolevulinate. Reaction R02272. No gene is listed for this step.
4) 5-Aminolevulinate <=> Porphobilinogen. 2 5-Aminolevulinate <=> Porphobilinogen + 2 H2O (R00036, EC 4.2.1.24). Catalysed by porphobilinogen synthase: 135207833, 135207834.
5) Porphobilinogen <=> Hydroxymethylbilane. 4 Porphobilinogen + H2O <=> Hydroxymethylbilane + 4 Ammonia (R00084, EC 2.5.1.61). Catalysed by hydroxymethylbilane synthase: l(3)02640 (135206023).
6) Hydroxymethylbilane <=> Uroporphyrinogen III. Hydroxymethylbilane <=> Uroporphyrinogen III + H2O (R03165, EC 4.2.1.75). Catalysed by uroporphyrinogen-III synthase: 135209651.
7) Uroporphyrinogen III <=> Coproporphyrinogen III. Uroporphyrinogen III <=> Coproporphyrinogen III + 4 CO2 (R03197, EC 4.1.1.37). Catalysed by uroporphyrinogen decarboxylase: Urod (135214781).
8) Coproporphyrinogen III <=> Protoporphyrinogen IX. Coproporphyrinogen III + Oxygen <=> Protoporphyrinogen IX + 2 CO2 + 2 H2O (R03220, EC 1.3.3.3). Catalysed by coproporphyrinogen III oxidase: Coprox (135198779).
9) Protoporphyrinogen IX <=> Protoporphyrin. Reaction R03222 or R09489 or R12605. No gene is listed for this step.
10) Protoporphyrin <=> Heme. Protoporphyrin + Fe2+ <=> Heme + 2 H+ (R00310, EC 4.98.1.1). Catalysed by protoporphyrin/coproporphyrin ferrochelatase: 135214434, 135214435.

Reaction sequence 68:
1) L-Glutamine <=> Carbamoyl phosphate. 2 ATP + L-Glutamine + HCO3- + H2O <=> 2 ADP + Orthophosphate + L-Glutamate + Carbamoyl phosphate (R00575, EC 6.3.5.5). Catalysed by carbamoyl-phosphate synthase / aspartate carbamoyltransferase / dihydroorotase: rudimentary (135197931).
2) Carbamoyl phosphate <=> N-Carbamoyl-L-aspartate. Carbamoyl phosphate + L-Aspartate <=> Orthophosphate + N-Carbamoyl-L-aspartate (R01397, EC 2.1.3.2). Catalysed by carbamoyl-phosphate synthase / aspartate carbamoyltransferase / dihydroorotase: rudimentary.
3) N-Carbamoyl-L-aspartate <=> (S)-Dihydroorotate. (S)-Dihydroorotate + H2O <=> N-Carbamoyl-L-aspartate (R01993, EC 3.5.2.3). Catalysed by carbamoyl-phosphate synthase / aspartate carbamoyltransferase / dihydroorotase: rudimentary.
4) (S)-Dihydroorotate <=> Orotate. (S)-Dihydroorotate + Quinone <=> Orotate + Hydroquinone (R01868, EC 1.3.5.2). Catalysed by dihydroorotate dehydrogenase: 135223804.
5) Orotate + 5-Phospho-alpha-D-ribose 1-diphosphate <=> Orotidine 5'-phosphate. Orotidine 5'-phosphate + Diphosphate <=> Orotate + 5-Phospho-alpha-D-ribose 1-diphosphate (R01870, EC 2.4.2.10). Catalysed by uridine monophosphate synthetase: r-l (135214326).
6) Orotidine 5'-phosphate <=> UMP. Orotidine 5'-phosphate <=> UMP + CO2 (R00965, EC 4.1.1.23). Catalysed by uridine monophosphate synthetase: r-l.

Reaction sequence 69 (genes listed for only part of it):
1) Propanoyl-CoA <=> Propenoyl-CoA. Electron-transferring flavoprotein + Propanoyl-CoA <=> Reduced electron-transferring flavoprotein + Propenoyl-CoA (R04432, EC 1.3.8.1). Catalysed by butyryl-CoA dehydrogenase: 135202266, 135202273. Alternatively: Propanoyl-CoA + Oxygen <=> Propenoyl-CoA + Hydrogen peroxide (R12356, EC 1.3.3.6). Catalysed by acyl-CoA oxidase: 135209180, 135209181, 135211991, 135212067, 135212213.
2) Propenoyl-CoA <=> 3-Hydroxypropionyl-CoA. 3-Hydroxypropionyl-CoA <=> Propenoyl-CoA + H2O (R03045, EC 4.2.1.17). Catalysed by enoyl-CoA hydratase: 135196886; enoyl-CoA hydratase / long-chain 3-hydroxyacyl-CoA dehydrogenase: 135200987, Mtpalpha.
3) 3-Hydroxypropionyl-CoA <=> 3-Hydroxypropanoate. 3-Hydroxypropanoate + CoA <=> 3-Hydroxypropionyl-CoA + H2O (R03158, EC 3.1.2.4). Catalysed by 3-hydroxyisobutyryl-CoA hydrolase: Hibch (135201536).
4) 3-Hydroxypropanoate <=> 3-Oxopropanoate. Reaction R01608. No gene is listed for this step.
5) 3-Oxopropanoate <=> Acetyl-CoA. 3-Oxopropanoate + CoA + NAD+ <=> Acetyl-CoA + CO2 + NADH + H+ (R00705, EC 1.2.1.18, 1.2.1.27). Catalysed by malonate-semialdehyde dehydrogenase (acetylating) / methylmalonate-semialdehyde dehydrogenase: 135216206. Alternatively: 3-Oxopropanoate + CoA + NADP+ <=> Acetyl-CoA + CO2 + NADPH + H+ (R00706, EC 1.2.1.18). Catalysed by malonate-semialdehyde dehydrogenase (acetylating) / methylmalonate-semialdehyde dehydrogenase: 135216206.

Reaction sequence 70 (genes listed for only part of it):
1) (GlcNAc)3 (Man)5 (Asn)1 <=> (GlcNAc)3 (Man)3 (Asn)1. G00013 + 2 H2O <=> G00014 + 2 alpha-D-Mannose (R05984, EC 3.2.1.114). Catalysed by alpha-mannosidase II: 135195825.
2) (GlcNAc)3 (Man)3 (Asn)1 <=> (GlcNAc)4 (Man)3 (Asn)1. UDP-N-acetyl-D-glucosamine + G00014 <=> UDP + G00015 (R05985, EC 2.4.1.143). Catalysed by alpha-1,6-mannosyl-glycoprotein beta-1,2-N-acetylglucosaminyltransferase: 135197071, 135212291, 135218983.
3) (GlcNAc)4 (Man)3 (Asn)1 <=> (GlcNAc)5 (Man)3 (Asn)1. UDP-N-acetyl-D-glucosamine + G00015 <=> UDP + G00019 (R05986, EC 2.4.1.144). Catalysed by beta-1,4-mannosyl-glycoprotein beta-1,4-N-acetylglucosaminyltransferase: 135203063, 135217461.
4) From the product of step 2: (GlcNAc)4 (Man)3 (Asn)1 <=> (GlcNAc)5 (Man)3 (Asn)1. UDP-N-acetyl-D-glucosamine + G00015 <=> UDP + G00020 (R05987, EC 2.4.1.145). Catalysed by alpha-1,3-mannosylglycoprotein beta-1,4-N-acetylglucosaminyltransferase A/B: Mgat4a (135213818), 135223039.
5) (GlcNAc)5 (Man)3 (Asn)1 <=> (GlcNAc)6 (Man)3 (Asn)1. Reaction R05991. No gene is listed for this step.
6) (GlcNAc)6 (Man)3 (Asn)1 <=> (GlcNAc)7 (Man)3 (Asn)1. UDP-N-acetyl-D-glucosamine + G00021 <=> UDP + G00022 (R05992, EC 2.4.1.201). Catalysed by alpha-1,3-mannosylglycoprotein beta-1,4-N-acetylglucosaminyltransferase C: 135222602, 135223038.
7) From the product of step 2: (GlcNAc)4 (Man)3 (Asn)1 <=> Core fucose. GDP-L-fucose + G00015 <=> GDP + Core fucose (R05988, EC 2.4.1.68). Catalysed by glycoprotein 6-alpha-L-fucosyltransferase: FucT6 (135222075).
8) Core fucose <=> (Gal)2 (GlcNAc)4 (LFuc)1 (Man)3 (Asn)1. Reaction R05989. No gene is listed for this step.
9) (Gal)2 (GlcNAc)4 (LFuc)1 (Man)3 (Asn)1 <=> DS 3. Reaction R05990. No gene is listed for this step.

Reaction sequence 71 (genes listed for only part of it):
1) (25S)-3alpha,7alpha,12alpha-Trihydroxy-5beta-cholestan-26-oyl-CoA <=> (24E)-3alpha,7alpha,12alpha-Trihydroxy-5beta-cholest-24-enoyl-CoA. Reaction R08735. No gene is listed for this step.
2) (24E)-3alpha,7alpha,12alpha-Trihydroxy-5beta-cholest-24-enoyl-CoA <=> (24R,25R)-3alpha,7alpha,12alpha,24-Tetrahydroxy-5beta-cholestanoyl-CoA. (24R,25R)-3alpha,7alpha,12alpha,24-Tetrahydroxy-5beta-cholestanoyl-CoA <=> (24E)-3alpha,7alpha,12alpha-Trihydroxy-5beta-cholest-24-enoyl-CoA + H2O (R04813, EC 4.2.1.107). Catalysed by (3R)-3-hydroxyacyl-CoA dehydrogenase / 3a,7a,12a-trihydroxy-5b-cholest-24-enoyl-CoA hydratase / enoyl-CoA hydratase 2: 135206760.
3) (24R,25R)-3alpha,7alpha,12alpha,24-Tetrahydroxy-5beta-cholestanoyl-CoA <=> 3alpha,7alpha,12alpha-Trihydroxy-5beta-24-oxocholestanoyl-CoA. (24R,25R)-3alpha,7alpha,12alpha,24-Tetrahydroxy-5beta-cholestanoyl-CoA + NAD+ <=> 3alpha,7alpha,12alpha-Trihydroxy-5beta-24-oxocholestanoyl-CoA + NADH + H+ (R04812, EC 1.1.1.-). Catalysed by (3R)-3-hydroxyacyl-CoA dehydrogenase / 3a,7a,12a-trihydroxy-5b-cholest-24-enoyl-CoA hydratase / enoyl-CoA hydratase 2: 135206760.
4) 3alpha,7alpha,12alpha-Trihydroxy-5beta-24-oxocholestanoyl-CoA <=> Choloyl-CoA. Propanoyl-CoA + Choloyl-CoA <=> CoA + 3alpha,7alpha,12alpha-Trihydroxy-5beta-24-oxocholestanoyl-CoA (R03719, EC 2.3.1.176). Catalysed by sterol carrier protein 2: 135212140.
5) New starting compound: (25S)-3alpha,7alpha-Dihydroxy-5beta-cholestanoyl-CoA <=> (24E)-3alpha,7alpha-Dihydroxy-5beta-cholest-24-enoyl-CoA. Reaction R08740. No gene is listed for this step.
6) (24E)-3alpha,7alpha-Dihydroxy-5beta-cholest-24-enoyl-CoA <=> (24R,25R)-3alpha,7alpha,24-Trihydroxy-5beta-cholestanoyl-CoA. (24E)-3alpha,7alpha-Dihydroxy-5beta-cholest-24-enoyl-CoA + H2O <=> (24R,25R)-3alpha,7alpha,24-Trihydroxy-5beta-cholestanoyl-CoA (R04809, EC 4.2.1.107). Catalysed by (3R)-3-hydroxyacyl-CoA dehydrogenase / 3a,7a,12a-trihydroxy-5b-cholest-24-enoyl-CoA hydratase / enoyl-CoA hydratase 2: 135206760.
7) (24R,25R)-3alpha,7alpha,24-Trihydroxy-5beta-cholestanoyl-CoA <=> 3alpha,7alpha-Dihydroxy-5beta-24-oxocholestanoyl-CoA. (24R,25R)-3alpha,7alpha,24-Trihydroxy-5beta-cholestanoyl-CoA + NAD+ <=> 3alpha,7alpha-Dihydroxy-5beta-24-oxocholestanoyl-CoA + NADH + H+ (R04810, EC 1.1.1.-). Catalysed by (3R)-3-hydroxyacyl-CoA dehydrogenase / 3a,7a,12a-trihydroxy-5b-cholest-24-enoyl-CoA hydratase / enoyl-CoA hydratase 2: 135206760.
8) 3alpha,7alpha-Dihydroxy-5beta-24-oxocholestanoyl-CoA <=> Chenodeoxycholoyl-CoA. Propanoyl-CoA + Chenodeoxycholoyl-CoA <=> CoA + 3alpha,7alpha-Dihydroxy-5beta-24-oxocholestanoyl-CoA (R04811, EC 2.3.1.176). Catalysed by sterol carrier protein 2: 135212140.

Reaction sequence 72 (genes listed for only part of it):
1) trans,trans-Farnesyl diphosphate <=> (2E,6E)-Farnesol. Reaction R08144. No gene is listed for this step.
2) (2E,6E)-Farnesol <=> 2-trans,6-trans-Farnesal. Reaction R03264. No gene is listed for this step.
3) 2-trans,6-trans-Farnesal <=> Farnesoic acid. 2-trans,6-trans-Farnesal + NAD+ + H2O <=> Farnesoic acid + NADH + H+ (R08146, EC 1.2.1.3). Catalysed by aldehyde dehydrogenase (NAD+): Aldh (135197990), 135199003, 135213792.
4) Farnesoic acid <=> Methyl farnesoate. Farnesoic acid + S-Adenosyl-L-methionine <=> Methyl farnesoate + S-Adenosyl-L-homocysteine (R08147, EC 2.1.1.325). Catalysed by juvenile hormone-III synthase: jhamt (135213418); farsoic acid methyltransferase: 135219367.
5) Methyl farnesoate <=> Juvenile hormone III. Methyl farnesoate + [Reduced NADPH---hemoprotein reductase] + Oxygen <=> Juvenile hormone III + [Oxidized NADPH---hemoprotein reductase] + H2O (R08148, EC 1.14.14.127). Catalysed by methyl farnesoate epoxidase / farnesoate epoxidase: 135201612.
6) From the product of step 3: Farnesoic acid <=> Juvenile hormone III acid. Farnesoic acid + [Reduced NADPH---hemoprotein reductase] + Oxygen <=> Juvenile hormone III acid + [Oxidized NADPH---hemoprotein reductase] + H2O (R10925, EC 1.14.14.128). Catalysed by methyl farnesoate epoxidase / farnesoate epoxidase: 135201612.
7) Juvenile hormone III acid <=> Juvenile hormone III. Juvenile hormone III acid + S-Adenosyl-L-methionine <=> Juvenile hormone III + S-Adenosyl-L-homocysteine (R08151, EC 2.1.1.325). Catalysed by juvenile hormone-III synthase: jhamt.

Reaction sequence 73 (genes listed for only part of it):
1) IMP <=> Xanthosine 5'-phosphate. Reaction R01130. No gene is listed for this step.
2) Xanthosine 5'-phosphate <=> GMP. ATP + Xanthosine 5'-phosphate + Ammonia <=> AMP + Diphosphate + GMP (R01230, EC 6.3.5.2). Catalysed by GMP synthase (glutamine-hydrolysing): bur (135208796). Alternatively: ATP + Xanthosine 5'-phosphate + L-Glutamine + H2O <=> AMP + Diphosphate + GMP + L-Glutamate (R01231, EC 6.3.5.2). Catalysed by GMP synthase (glutamine-hydrolysing): bur.
3) GMP <=> GDP. ATP + GMP <=> ADP + GDP (R00332, EC 2.7.4.8). Catalysed by guanylate kinase: 135212465.
4) GDP <=> GTP. ATP + GDP <=> ADP + GTP (R00330, EC 2.7.4.6). Catalysed by nucleoside-diphosphate kinase: nmdyn-D7, awd.

Reaction sequence 74:
1) Octanoyl-[acp] <=> [Lipoyl-carrier protein E2]-N6-octanoyl-L-lysine. Octanoyl-[acp] + Lipoyl-carrier protein E2 <=> [Lipoyl-carrier protein E2]-N6-octanoyl-L-lysine + Acyl-carrier protein (R12427, EC 2.3.1.181). Catalysed by lipoyltransferase 1: Lipt1.
2) [Lipoyl-carrier protein E2]-N6-octanoyl-L-lysine <=> Enzyme N6-(dihydrolipoyl)lysine. [Lipoyl-carrier protein E2]-N6-octanoyl-L-lysine + [Fe-S] cluster scaffold protein carrying a [4Fe-4S]2+ cluster + 2 S-Adenosyl-L-methionine + 2 Reduced [2Fe-2S] ferredoxin + 8 H+ <=> Enzyme N6-(dihydrolipoyl)lysine + [Fe-S] cluster scaffold protein + 2 Hydrogen sulfide + 4 Fe2+ + 2 L-Methionine + 2 5'-Deoxyadenosine + 2 Oxidized [2Fe-2S] ferredoxin (R12423, EC 2.8.1.8). Catalysed by lipoyl synthase: Las.
3) From the substrate of step 1: Octanoyl-[acp] <=> [Glycine cleavage system H]-N6-octanoyl-L-lysine. Reaction R12428 (Lipt2), as in step 1 of reaction sequence 54.
4) [Glycine cleavage system H]-N6-octanoyl-L-lysine <=> Dihydrolipoylprotein. Reaction R12424 (Las), as in step 2 of reaction sequence 54.

Reaction sequence 75 (genes listed for only part of it):
1) Ammonia <=> L-Glutamine. ATP + L-Glutamate + Ammonia <=> ADP + Orthophosphate + L-Glutamine (R00253, EC 6.3.1.2). Catalysed by glutamine synthetase: 135207181, 135207582, 135207588, 135207590.
2) L-Glutamine <=> Carbamoyl phosphate. Reaction R00575 (rudimentary), as in step 1 of reaction sequence 68.
3) Carbamoyl phosphate <=> L-Citrulline. Reaction R01398. No gene is listed for this step.
4) L-Citrulline <=> N-(L-Arginino)succinate. ATP + L-Citrulline + L-Aspartate <=> AMP + Diphosphate + N-(L-Arginino)succinate (R01954, EC 6.3.4.5). Catalysed by argininosuccinate synthase: Ass (135225812).
5) N-(L-Arginino)succinate <=> L-Arginine. N-(L-Arginino)succinate <=> Fumarate + L-Arginine (R01086, EC 4.3.2.1). Catalysed by argininosuccinate lyase: Argl (135226543).
6) L-Arginine <=> CO2 + Ammonia. Reaction R13308. No gene is listed for this step.

Reaction sequence 76 (genes listed for only part of it):
1) 1D-myo-Inositol 1,3,4,5-tetrakisphosphate <=> 1D-myo-Inositol 1,3,4-trisphosphate. 1D-myo-Inositol 1,3,4,5-tetrakisphosphate + H2O <=> 1D-myo-Inositol 1,3,4-trisphosphate + Orthophosphate (R03430, EC 3.1.3.56). Catalysed by inositol polyphosphate 5-phosphatase INPP5A: 5PtaseI (135206655).
2) 1D-myo-Inositol 1,3,4-trisphosphate <=> D-myo-Inositol 3,4-bisphosphate. 1D-myo-Inositol 1,3,4-trisphosphate + H2O <=> D-myo-Inositol 3,4-bisphosphate + Orthophosphate (R03427, EC 3.1.3.57). Catalysed by inositol polyphosphate 1-phosphatase: Ipp (135197803).
3) D-myo-Inositol 3,4-bisphosphate <=> 1D-myo-Inositol 3-phosphate. Reaction R04372. No gene is listed for this step.
4) 1D-myo-Inositol 3-phosphate <=> myo-Inositol. 1D-myo-Inositol 3-phosphate + H2O <=> myo-Inositol + Orthophosphate (R01187, EC 3.1.3.25). Catalysed by myo-inositol-1(or 4)-monophosphatase: 135218355.

Reaction sequence 77 (genes listed for only part of it):
1) [Protein]-L-serine <=> (Xyl)1 (Ser)1. UDP-D-xylose + [Protein]-L-serine <=> UDP + G00154 (R05925, EC 2.4.2.26). Catalysed by protein xylosyltransferase: oxt (135219926).
2) (Xyl)1 (Ser)1 <=> (Gal)1 (Xyl)1 (Ser)1. Reaction R05926. No gene is listed for this step.
3) (Gal)1 (Xyl)1 (Ser)1 <=> (Gal)2 (Xyl)1 (Ser)1. UDP-D-galactose + G00155 <=> UDP + G00156 (R05927, EC 2.4.1.134). Catalysed by galactosylxylosylprotein 3-beta-galactosyltransferase: 135220596.
4) (Gal)2 (Xyl)1 (Ser)1 <=> (Gal)2 (GlcA)1 (Xyl)1 (Ser)1. UDP-D-glucuronate + G00156 <=> UDP + G00157 (R05928, EC 2.4.1.135). Catalysed by galactosylgalactosylxylosylprotein 3-beta-glucuronosyltransferase 3: GlcAT-I (135212033).

Reaction sequence 78 (genes listed for only part of it):
1) L-Tyrosine <=> 3,4-Dihydroxy-L-phenylalanine. Tetrahydrobiopterin + L-Tyrosine + Oxygen <=> 3,4-Dihydroxy-L-phenylalanine + Dihydrobiopterin + H2O (R01815, EC 1.14.16.2). Catalysed by tyrosine 3-monooxygenase: ple (135225659).
2) 3,4-Dihydroxy-L-phenylalanine <=> Dopamine. 3,4-Dihydroxy-L-phenylalanine <=> Dopamine + CO2 (R02080, EC 4.1.1.28). Catalysed by aromatic-L-amino-acid/L-tryptophan decarboxylase: 135215335.
3) Dopamine <=> L-Noradrenaline. Dopamine + 2 Ascorbate + Oxygen <=> L-Noradrenaline + 2 Monodehydroascorbate + H2O (R02535, EC 1.14.17.1). Catalysed by dopamine beta-monooxygenase: 135203622.
4) L-Noradrenaline <=> L-Adrenaline. Reaction R02533. No gene is listed for this step.

Reaction sequence 79 (genes listed for only part of it):
1) Pregnenolone <=> 17alpha-Hydroxypregnenolone. Reaction R03783. No gene is listed for this step.
2) 17alpha-Hydroxypregnenolone <=> Dehydroepiandrosterone. Reaction R08517. No gene is listed for this step.
3) Dehydroepiandrosterone <=> Androstenedione. Dehydroepiandrosterone + NAD+ <=> Androstenedione + NADH + H+ (R01837, EC 1.1.1.145, 5.3.3.1). Catalysed by 3beta-hydroxy-Delta5-steroid dehydrogenase / steroid Delta-isomerase: 135202439.
4) Androstenedione <=> Testosterone. Testosterone + NAD+ <=> Androstenedione + NADH + H+ (R01836, EC 1.1.1.239). Catalysed by 17beta-estradiol 17-dehydrogenase / 3alpha(17beta)-hydroxysteroid dehydrogenase (NAD+) / 3-oxoacyl-[acyl-carrier protein] reductase alpha subunit: 135219958, 135222626, 135226416.

The pathway described above: Metabolic pathways - Macrobrachium nipponense (oriental river prawn)
KEGG pathway mnz01100
